Glyoxylate and dicarboxylate metabolism - Listeria monocytogenes La111 (serotype 1/2a)
KEGG pathway lmoe00630
Organism: Listeria monocytogenes La111 (serotype 1/2a) (Prokaryotes > Bacteria > Bacilli > Listeria)
Projected from a reference pathway through KEGG orthologs, so not all of it need apply to this organism.
Class: Metabolism > Carbohydrate metabolism

Reactions
Acetyl-CoA => Acetoacetyl-CoA. 2 Acetyl-CoA <=> CoA + Acetoacetyl-CoA (R00238, EC 2.3.1.9). Catalysed by acetyl-CoA C-acetyltransferase: BN418_1660.
Hydrogen peroxide => Oxygen. 2 Hydrogen peroxide <=> Oxygen + 2 H2O (R00009, EC 1.11.1.6). Catalysed by catalase: BN418_3301.
Glyoxylate + L-Glutamate => 2-Oxoglutarate + Glycine. Glycine + 2-Oxoglutarate <=> Glyoxylate + L-Glutamate (R00372, EC 2.6.1.-). Catalysed by 2-aminoadipate transaminase: BN418_2525.
Glyoxylate => Glycine. L-Alanine + Glyoxylate <=> Pyruvate + Glycine (R00369, EC 2.6.1.-). Catalysed by 2-aminoadipate transaminase: BN418_2525.
Glycine => L-Serine. 5,10-Methylenetetrahydrofolate + Glycine + H2O <=> Tetrahydrofolate + L-Serine (R00945, EC 2.1.2.1). Catalysed by glycine hydroxymethyltransferase: BN418_3004.
Glycine => Ammonia. Glycine + Tetrahydrofolate + NAD+ <=> 5,10-Methylenetetrahydrofolate + Ammonia + CO2 + NADH + H+ (R01221, EC 1.4.1.27). Catalysed by glycine cleavage system P protein (glycine dehydrogenase) subunit 1: BN418_1588; glycine cleavage system P protein (glycine dehydrogenase) subunit 2: BN418_1589; dihydrolipoyl dehydrogenase: BN418_1273, BN418_1610; glycine cleavage system T protein (aminomethyltransferase): BN418_1587; glycine cleavage system H protein: BN418_2872.
Acetyl-CoA + Oxaloacetate <=> Citrate. Citrate + CoA <=> Acetyl-CoA + H2O + Oxaloacetate (R00351, EC 2.3.3.5). Catalysed by 2-methylcitrate synthase: BN418_1835.
Citrate <=> cis-Aconitate. Citrate <=> cis-Aconitate + H2O (R01325, EC 4.2.1.3). Catalysed by aconitate hydratase A / 2-methylisocitrate dehydratase: BN418_1932.
cis-Aconitate <=> Isocitrate. Isocitrate <=> cis-Aconitate + H2O (R01900, EC 4.2.1.3). Catalysed by aconitate hydratase A / 2-methylisocitrate dehydratase: BN418_1932.
L-Glutamate => L-Glutamine. ATP + L-Glutamate + Ammonia <=> ADP + Orthophosphate + L-Glutamine (R00253, EC 6.3.1.2). Catalysed by glutamine synthetase: BN418_1535.
D-Glycerate => 2-Phospho-D-glycerate. D-Glycerate + ATP <=> 2-Phospho-D-glycerate + ADP (R08572, EC 2.7.1.165). Catalysed by glycerate 2-kinase: BN418_3237, BN418_3357.
4-Hydroxy-2-oxoglutarate <=> Pyruvate + Glyoxylate (R00470, EC 4.1.3.42). Catalysed by 2-dehydro-3-deoxyphosphogluconate aldolase / (4S)-4-hydroxy-2-oxoglutarate aldolase: BN418_2360.

Modules complete in this genome
Glycine cleavage system (M00621)
